Alanine, aspartate and glutamate metabolism in an organism or community that the file does not name
Subsystem of Peptoniphilus_6 (cgj-tang/MAMBO_MCMC_run), a genome-scale metabolic model of an organism or community that the file does not name. It holds 8 reactions and 13 genes.
The model file names no subsystems; reactions are grouped by the subsystem or pathway that their identifiers have in BiGG, VMH, KEGG or MetaCyc, so a group may be only a fragment of its pathway.

reaction | equation | compartment | EC | gene rule | PMID
rxn00262_c0: L-Aspartic acid:oxygen oxidoreductase (deaminating) | H2O + O2 + L-Aspartate => NH3 + H2O2 + Oxaloacetate | cytosol_0 | 1.4.3.16, 1.4.3.2 | kb|g.3379.peg.743 | -
rxn00260_c0: L-Aspartate:2-oxoglutarate aminotransferase | 2-Oxoglutarate + L-Aspartate <=> L-Glutamate + Oxaloacetate | cytosol_0 | 2.6.1.1 | (kb|g.3379.peg.13) or (kb|g.3379.peg.411) or (kb|g.3379.peg.1460) or (kb|g.3379.peg.503) or (kb|g.3379.peg.1378) | -
rxn00187_c0: L-Glutamate:ammonia ligase (ADP-forming) | ATP + NH3 + L-Glutamate => ADP + Phosphate + L-Glutamine + H+ | cytosol_0 | 6.3.1.2 | kb|g.3379.peg.1376 | -
rxn00555_c0: L-Glutamine:D-fructose-6-phosphate aminotransferase (hexose | L-Glutamine + D-fructose-6-phosphate <=> L-Glutamate + D-Glucosamine phosphate | cytosol_0 | 2.6.1.16 | kb|g.3379.peg.1544 | -
rxn00085_c0: L-Glutamate:NADP+ oxidoreductase (transaminating) | NADP + 2 L-Glutamate <=> NADPH + 2-Oxoglutarate + L-Glutamine + H+ | cytosol_0 | 1.4.1.13 | unknown gene and (kb|g.3379.peg.982) | -
rxn00182_c0: L-Glutamate:NAD+ oxidoreductase (deaminating) | H2O + NAD + L-Glutamate <=> NADH + NH3 + 2-Oxoglutarate + H+ | cytosol_0 | 1.4.1.2, 1.4.1.3, 1.4.1.4 | kb|g.3379.peg.1319 | -
rxn00189_c0: L-Glutamine amidohydrolase | H2O + L-Glutamine => NH3 + L-Glutamate | cytosol_0 | 3.5.1.2, 3.5.1.38, 6.3.5.4 | kb|g.3379.peg.75 | -
rxn00340_c0: L-Aspartate:ammonia ligase (AMP-forming) | ATP + NH3 + L-Aspartate <=> PPi + AMP + L-Asparagine | cytosol_0 | 6.3.1.1, 6.3.5.4 | (kb|g.3379.peg.1400) or (kb|g.3379.peg.1461) | -

Genes: kb|g.3379.peg.1376, kb|g.3379.peg.743, kb|g.3379.peg.1544, kb|g.3379.peg.13, kb|g.3379.peg.411, kb|g.3379.peg.1460, kb|g.3379.peg.503, kb|g.3379.peg.1378, kb|g.3379.peg.982, kb|g.3379.peg.1400, kb|g.3379.peg.1461, kb|g.3379.peg.75, kb|g.3379.peg.1319